Lysine metabolism in Homo sapiens
Subsystem of Homo sapiens (matthiaskoenig/cy3sbml), a genome-scale metabolic model of Homo sapiens. It holds 6 reactions and 7 genes.
The model file names no subsystems; reactions are grouped by the subsystem or pathway that their identifiers have in BiGG, VMH, KEGG or MetaCyc, so a group may be only a fragment of its pathway.

1. Saccharopine dehydrogenase (NADP, L-lysine forming), mitochondrial, EC 1.5.1.8
   L-Lysine + Nicotinamide adenine dinucleotide phosphate - reduced + 2-Oxoglutarate + H+ -> Nicotinamide adenine dinucleotide phosphate + H2O + M L Saccharopine -  (mitochondria)
   Genes: AASS

2. Saccharopine dehydrogenase (NAD, L-glutamate forming), mitochondrial, EC 1.5.1.10, 1.5.1.9
   Nicotinamide adenine dinucleotide phosphate + H2O + M L Saccharopine - -> Nicotinamide adenine dinucleotide phosphate - reduced + H+ + L-Glutamate + M L 2 Aminoadipate 6 semialdehyde -  (mitochondria)
   Genes: AASS

3. L-aminoadipate-semialdehyde dehydrogenase (NADH), mitochondrial, EC 1.2.1.31
   Nicotinamide adenine dinucleotide + H2O + M L 2 Aminoadipate 6 semialdehyde - -> Nicotinamide adenine dinucleotide - reduced + 2 H+ + M L 2 Aminoadipate -  (mitochondria)

4. L-2-aminoadipate shuttle (cytosol/mitochondria)
   M L 2 Aminoadipate - [cytosol] + 2-Oxoglutarate [mitochondria] <-> 2-Oxoglutarate [cytosol] + M L 2 Aminoadipate - [mitochondria]
   Genes: SLC25A21

5. AATAi
   M L 2 Aminoadipate - + 2-Oxoglutarate -> L-Glutamate + M 2 Oxoadipate -  (cytosol)
   Genes: AADAT

6. 2-Oxoadipate:lipoamde 2-oxidoreductase(decarboxylating and acceptor-succinylating) (mitochondria), EC 1.2.1.52, 1.2.4.2, 1.8.1.4
   Coenzyme A + M 2 Oxoadipate - + Nicotinamide adenine dinucleotide -> Nicotinamide adenine dinucleotide - reduced + Glutaryl-CoA + CO2  (mitochondria)
   Genes: DLST and DLD and PDHX and OGDH